Pathway: Biosynthesis of cofactors - Bordetella bronchiseptica S798 (part 1 of 2)
KEGG pathway bbx01240
Organism: Bordetella bronchiseptica S798 (Prokaryotes > Bacteria > Betaproteobacteria > Bordetella)
The steps and any description are KEGG's general ones. This genome's genes are matched to them by orthology.
Class: Pathway map

Heme biosynthesis, plants and bacteria, glutamate => heme (module M00121, complete in this genome)
Step 1: L-Glutamate => L-Glutamyl-tRNA(Glu). tRNA(Glu) + L-Glutamate + ATP <=> L-Glutamyl-tRNA(Glu) + Diphosphate + AMP (R05578, EC 6.1.1.17). Catalysed by glutamyl-tRNA synthetase: gltX (BBS798_4148).
Step 2: L-Glutamyl-tRNA(Glu) => (S)-4-Amino-5-oxopentanoate. L-Glutamyl-tRNA(Glu) + NADPH + H+ <=> (S)-4-Amino-5-oxopentanoate + tRNA(Glu) + NADP+ (R04109, EC 1.2.1.70). Catalysed by glutamyl-tRNA reductase: hemA (BBS798_0379).
Step 3: (S)-4-Amino-5-oxopentanoate => 5-Aminolevulinate. 5-Aminolevulinate <=> (S)-4-Amino-5-oxopentanoate (R02272, EC 5.4.3.8). Catalysed by glutamate-1-semialdehyde 2,1-aminomutase: hemL (BBS798_4186).
Step 4: 5-Aminolevulinate => Porphobilinogen. 2 5-Aminolevulinate <=> Porphobilinogen + 2 H2O (R00036, EC 4.2.1.24). Catalysed by porphobilinogen synthase: hemB (BBS798_0063).
Step 5: Porphobilinogen => Hydroxymethylbilane. 4 Porphobilinogen + H2O <=> Hydroxymethylbilane + 4 Ammonia (R00084, EC 2.5.1.61). Catalysed by hydroxymethylbilane synthase: hemC (BBS798_1984).
Step 6: Hydroxymethylbilane => Uroporphyrinogen III. Hydroxymethylbilane <=> Uroporphyrinogen III + H2O (R03165, EC 4.2.1.75). Catalysed by uroporphyrinogen-III synthase: BBS798_1985.
Step 7: Uroporphyrinogen III => Coproporphyrinogen III. Uroporphyrinogen III <=> Coproporphyrinogen III + 4 CO2 (R03197, EC 4.1.1.37). Catalysed by uroporphyrinogen decarboxylase: hemE (BBS798_4378).
Step 8: Coproporphyrinogen III => Protoporphyrinogen IX. Coproporphyrinogen III + Oxygen <=> Protoporphyrinogen IX + 2 CO2 + 2 H2O (R03220, EC 1.3.3.3). Catalysed by coproporphyrinogen III oxidase: hemF (BBS798_1770). Alternatively: Coproporphyrinogen III + 2 S-Adenosyl-L-methionine <=> Protoporphyrinogen IX + 2 CO2 + 2 L-Methionine + 2 5'-Deoxyadenosine (R06895, EC 1.3.98.3). Catalysed by oxygen-independent coproporphyrinogen III oxidase: hemN (BBS798_2046).
Step 9: Protoporphyrinogen IX => Protoporphyrin. Reaction R03222 or R09489 or R12605. No gene is listed for this step.
Step 10: Protoporphyrin => Heme. Protoporphyrin + Fe2+ <=> Heme + 2 H+ (R00310, EC 4.98.1.1). Catalysed by protoporphyrin/coproporphyrin ferrochelatase: hemH (BBS798_3718).

Pimeloyl-ACP biosynthesis, BioC-BioH pathway, malonyl-ACP => pimeloyl-ACP (module M00572, complete in this genome)
Step 1: Malonyl-[acyl-carrier protein] => Malonyl-[acp] methyl ester. S-Adenosyl-L-methionine + Malonyl-[acyl-carrier protein] <=> S-Adenosyl-L-homocysteine + Malonyl-[acp] methyl ester (R09543, EC 2.1.1.197). Catalysed by malonyl-CoA O-methyltransferase: BBS798_0285.
Step 2: Malonyl-[acp] methyl ester => 3-Ketoglutaryl-[acp] methyl ester. Malonyl-[acp] methyl ester + Malonyl-[acyl-carrier protein] <=> 3-Ketoglutaryl-[acp] methyl ester + CO2 + Acyl-carrier protein (R10115, EC 2.3.1.179). Catalysed by 3-oxoacyl-[acyl-carrier-protein] synthase II: fabF (BBS798_3534).
Step 3: 3-Ketoglutaryl-[acp] methyl ester => 3-Hydroxyglutaryl-[acp] methyl ester. 3-Ketoglutaryl-[acp] methyl ester + NADPH + H+ <=> 3-Hydroxyglutaryl-[acp] methyl ester + NADP+ (R10116, EC 1.1.1.100). Catalysed by 3-oxoacyl-[acyl-carrier protein] reductase: fabG (BBS798_0331), BBS798_0412, BBS798_0587, BBS798_1113, BBS798_1161, fabG (BBS798_1968), fabG (BBS798_2103), BBS798_2297, BBS798_3102, BBS798_3441, fabG (BBS798_3444), fabG (BBS798_3536), fabG (BBS798_3603), BBS798_3647, BBS798_3928, BBS798_3963, BBS798_4462, fabG (BBS798_4541), BBS798_4556, fabG (BBS798_4744).
Step 4: 3-Hydroxyglutaryl-[acp] methyl ester => Enoylglutaryl-[acp] methyl ester. 3-Hydroxyglutaryl-[acp] methyl ester <=> Enoylglutaryl-[acp] methyl ester + H2O (R10117, EC 4.2.1.59). Catalysed by 3-hydroxyacyl-[acyl-carrier-protein] dehydratase: fabZ (BBS798_2446).
Step 5: Enoylglutaryl-[acp] methyl ester => Glutaryl-[acp] methyl ester. Enoylglutaryl-[acp] methyl ester + NADPH + H+ <=> Glutaryl-[acp] methyl ester + NADP+ (R10118, EC 1.3.1.10). Catalysed by enoyl-[acyl-carrier protein] reductase I: fabI (BBS798_1345), fabI (BBS798_4060).
Step 6: Glutaryl-[acp] methyl ester => 3-Ketopimeloyl-[acp] methyl ester. Glutaryl-[acp] methyl ester + Malonyl-[acyl-carrier protein] <=> 3-Ketopimeloyl-[acp] methyl ester + CO2 + Acyl-carrier protein (R10119, EC 2.3.1.179). Catalysed by 3-oxoacyl-[acyl-carrier-protein] synthase II: fabF.
Step 7: 3-Ketopimeloyl-[acp] methyl ester => 3-Hydroxypimeloyl-[acp] methyl ester. 3-Ketopimeloyl-[acp] methyl ester + NADPH + H+ <=> 3-Hydroxypimeloyl-[acp] methyl ester + NADP+ (R10120, EC 1.1.1.100). Catalysed by 3-oxoacyl-[acyl-carrier protein] reductase: fabG, BBS798_0412, BBS798_0587, BBS798_1113, BBS798_1161, BBS798_2297, BBS798_3102, BBS798_3441, BBS798_3647, BBS798_3928, BBS798_3963, BBS798_4462, BBS798_4556.
Step 8: 3-Hydroxypimeloyl-[acp] methyl ester => Enoylpimeloyl-[acp] methyl ester. 3-Hydroxypimeloyl-[acp] methyl ester <=> Enoylpimeloyl-[acp] methyl ester + H2O (R10121, EC 4.2.1.59). Catalysed by 3-hydroxyacyl-[acyl-carrier-protein] dehydratase: fabZ.
Step 9: Enoylpimeloyl-[acp] methyl ester => Pimeloyl-[acyl-carrier protein] methyl ester. Enoylpimeloyl-[acp] methyl ester + NADPH + H+ <=> Pimeloyl-[acyl-carrier protein] methyl ester + NADP+ (R10122, EC 1.3.1.10). Catalysed by enoyl-[acyl-carrier protein] reductase I: fabI.
Step 10: Pimeloyl-[acyl-carrier protein] methyl ester => Pimeloyl-[acyl-carrier protein]. Pimeloyl-[acyl-carrier protein] methyl ester + H2O <=> Pimeloyl-[acyl-carrier protein] + Methanol (R09725, EC 3.1.1.85). Catalysed by pimeloyl-[acyl-carrier protein] methyl ester esterase: BBS798_3166.

Ubiquinone biosynthesis, prokaryotes, chorismate (+ polyprenyl-PP) => ubiquinol (module M00117, complete in this genome)
Step 1: Chorismate <=> 4-Hydroxybenzoate. 4-Hydroxybenzoate + Pyruvate <=> Chorismate (R01302, EC 4.1.3.40). Catalysed by chorismate lyase: BBS798_2355.
Step 2: 4-Hydroxybenzoate + all-trans-Polyprenyl diphosphate => 4-Hydroxy-3-polyprenylbenzoate. all-trans-Polyprenyl diphosphate + 4-Hydroxybenzoate <=> 4-Hydroxy-3-polyprenylbenzoate + Diphosphate (R05000, EC 2.5.1.39). Catalysed by 4-hydroxybenzoate polyprenyltransferase: ubiA (BBS798_0099).
Step 3: 4-Hydroxy-3-polyprenylbenzoate => 2-Polyprenylphenol. 2-Polyprenylphenol + CO2 <=> 4-Hydroxy-3-polyprenylbenzoate (R04985, EC 4.1.1.98). Catalysed by 4-hydroxy-3-polyprenylbenzoate decarboxylase: ubiD (BBS798_1334); flavin prenyltransferase: BBS798_0383.
Step 4: 2-Polyprenylphenol => 2-Polyprenyl-6-hydroxyphenol. 2-Polyprenylphenol + NADPH + H+ + Oxygen <=> 2-Polyprenyl-6-hydroxyphenol + NADP+ + H2O (R08768, EC 1.14.13.240). Catalysed by 2-polyprenylphenol 6-hydroxylase: BBS798_4397.
Step 5: 2-Polyprenyl-6-hydroxyphenol => 2-Polyprenyl-6-methoxyphenol. 2-Polyprenyl-6-hydroxyphenol + S-Adenosyl-L-methionine <=> 2-Polyprenyl-6-methoxyphenol + S-Adenosyl-L-homocysteine (R08769, EC 2.1.1.222). Catalysed by 2-polyprenyl-6-hydroxyphenyl methylase / 3-demethylubiquinone-9 3-methyltransferase: ubiG (BBS798_3307).
Step 6: 2-Polyprenyl-6-methoxyphenol => 2-Methoxy-6-all-trans-polyprenyl-1,4-benzoquinol. 2-Polyprenyl-6-methoxyphenol + Oxygen <=> 2-Methoxy-6-all-trans-polyprenyl-1,4-benzoquinol + H2O (R12658, EC 1.14.13.-). Catalysed by 2-octaprenyl-6-methoxyphenol hydroxylase: BBS798_3791.
Step 7: 2-Methoxy-6-all-trans-polyprenyl-1,4-benzoquinol => 5-Methoxy-2-methyl-3-(all-trans-polyprenyl)benzene-1,4-diol. S-Adenosyl-L-methionine + 2-Methoxy-6-all-trans-polyprenyl-1,4-benzoquinol <=> S-Adenosyl-L-homocysteine + 5-Methoxy-2-methyl-3-(all-trans-polyprenyl)benzene-1,4-diol (R09737, EC 2.1.1.201). Catalysed by demethylmenaquinone methyltransferase / 2-methoxy-6-polyprenyl-1,4-benzoquinol methylase: ubiE (BBS798_4245).
Step 8: 5-Methoxy-2-methyl-3-(all-trans-polyprenyl)benzene-1,4-diol => 3-Demethylubiquinol. 5-Methoxy-2-methyl-3-(all-trans-polyprenyl)benzene-1,4-diol + Reduced acceptor + Oxygen <=> 3-Demethylubiquinol + Acceptor + H2O (R12067, EC 1.14.99.60). Catalysed by 3-demethoxyubiquinol 3-hydroxylase: BBS798_0847.
Step 9: 3-Demethylubiquinol => Ubiquinol. S-Adenosyl-L-methionine + 3-Demethylubiquinol <=> S-Adenosyl-L-homocysteine + Ubiquinol (R12657, EC 2.1.1.64). Catalysed by 2-polyprenyl-6-hydroxyphenyl methylase / 3-demethylubiquinone-9 3-methyltransferase: ubiG.

Siroheme biosynthesis, glutamyl-tRNA => siroheme (module M00846, complete in this genome)
Step 1: L-Glutamyl-tRNA(Glu) => (S)-4-Amino-5-oxopentanoate. Reaction R04109 (hemA), as in step 2 of module M00121.
Step 2: (S)-4-Amino-5-oxopentanoate => 5-Aminolevulinate. Reaction R02272 (hemL), as in step 3 of module M00121.
Step 3: 5-Aminolevulinate => Porphobilinogen. Reaction R00036 (hemB), as in step 4 of module M00121.
Step 4: Porphobilinogen => Hydroxymethylbilane. Reaction R00084 (hemC), as in step 5 of module M00121.
Step 5: Hydroxymethylbilane => Uroporphyrinogen III. Reaction R03165 (BBS798_1985), as in step 6 of module M00121.
Step 6: Uroporphyrinogen III => Precorrin 2. 2 S-Adenosyl-L-methionine + Uroporphyrinogen III <=> 2 S-Adenosyl-L-homocysteine + Precorrin 2 (R03194, EC 2.1.1.107). Catalysed by uroporphyrin-III C-methyltransferase / precorrin-2 dehydrogenase / sirohydrochlorin ferrochelatase: cysG (BBS798_1329); uroporphyrin-III C-methyltransferase: BBS798_1986.
Step 7: Precorrin 2 => Sirohydrochlorin. Precorrin 2 + NAD+ <=> Sirohydrochlorin + NADH + H+ (R03947, EC 1.3.1.76). Catalysed by uroporphyrin-III C-methyltransferase / precorrin-2 dehydrogenase / sirohydrochlorin ferrochelatase: cysG.
Step 8: Sirohydrochlorin => Siroheme. Siroheme + 2 H+ <=> Fe2+ + Sirohydrochlorin (R02864, EC 4.99.1.4). Catalysed by uroporphyrin-III C-methyltransferase / precorrin-2 dehydrogenase / sirohydrochlorin ferrochelatase: cysG.

Pyrimidine ribonucleotide biosynthesis, UMP => UDP/UTP,CDP/CTP (module M00052, complete in this genome)
Step 1: UMP <=> UDP. ATP + UMP <=> ADP + UDP (R00158, EC 2.7.4.22). Catalysed by uridylate kinase: pyrH (BBS798_2437).
Step 2: UDP <=> UTP. ATP + UDP <=> ADP + UTP (R00156, EC 2.7.4.6). Catalysed by nucleoside-diphosphate kinase: ndk (BBS798_3011).
Step 3: UTP => CTP. ATP + UTP + Ammonia <=> ADP + Orthophosphate + CTP (R00571, EC 6.3.4.2). Catalysed by CTP synthase: pyrG (BBS798_3486). Alternatively: ATP + UTP + L-Glutamine + H2O <=> ADP + Orthophosphate + CTP + L-Glutamate (R00573, EC 6.3.4.2). Catalysed by CTP synthase: pyrG.
Step 4: CTP <=> CDP. ATP + CDP <=> ADP + CTP (R00570, EC 2.7.4.6). Catalysed by nucleoside-diphosphate kinase: ndk.

Pantothenate biosynthesis, valine/L-aspartate => pantothenate (module M00119, complete in this genome)
Step 1: L-Valine <=> 3-Methyl-2-oxobutanoic acid. L-Valine + 2-Oxoglutarate <=> 3-Methyl-2-oxobutanoic acid + L-Glutamate (R01214, EC 2.6.1.42). Catalysed by branched-chain amino acid aminotransferase: BBS798_3572, ilvE (BBS798_3779).
Step 2: 3-Methyl-2-oxobutanoic acid => 2-Dehydropantoate. 5,10-Methylenetetrahydrofolate + 3-Methyl-2-oxobutanoic acid + H2O <=> Tetrahydrofolate + 2-Dehydropantoate (R01226, EC 2.1.2.11). Catalysed by 3-methyl-2-oxobutanoate hydroxymethyltransferase: panB (BBS798_4342).
Step 3: 2-Dehydropantoate => (R)-Pantoate. (R)-Pantoate + NADP+ <=> 2-Dehydropantoate + NADPH + H+ (R02472, EC 1.1.1.169). Catalysed by 2-dehydropantoate 2-reductase: BBS798_2644, BBS798_4753.
Step 4: New starting compound: L-Aspartate => beta-Alanine. L-Aspartate <=> beta-Alanine + CO2 (R00489, EC 4.1.1.11). Catalysed by aspartate 1-decarboxylase: panD (BBS798_3043).
Step 5: (R)-Pantoate + beta-Alanine => Pantothenate. ATP + (R)-Pantoate + beta-Alanine <=> AMP + Diphosphate + Pantothenate (R02473, EC 6.3.2.1). Catalysed by pantoate--beta-alanine ligase: panC (BBS798_4215).

Coenzyme A biosynthesis, pantothenate => CoA (module M00120, complete in this genome)
Step 1: Pantothenate => D-4'-Phosphopantothenate. ATP + Pantothenate <=> ADP + D-4'-Phosphopantothenate (R03018, EC 2.7.1.33). Catalysed by type III pantothenate kinase: baf (BBS798_0158).
Step 2: D-4'-Phosphopantothenate => (R)-4'-Phosphopantothenoyl-L-cysteine. CTP + D-4'-Phosphopantothenate + L-Cysteine <=> CMP + Diphosphate + (R)-4'-Phosphopantothenoyl-L-cysteine (R04231, EC 6.3.2.5). Catalysed by phosphopantothenoylcysteine decarboxylase / phosphopantothenate---cysteine ligase: dfp (BBS798_2069).
Step 3: (R)-4'-Phosphopantothenoyl-L-cysteine => Pantetheine 4'-phosphate. (R)-4'-Phosphopantothenoyl-L-cysteine <=> Pantetheine 4'-phosphate + CO2 (R03269, EC 4.1.1.36). Catalysed by phosphopantothenoylcysteine decarboxylase / phosphopantothenate---cysteine ligase: dfp.
Step 4: Pantetheine 4'-phosphate => Dephospho-CoA. ATP + Pantetheine 4'-phosphate <=> Diphosphate + Dephospho-CoA (R03035, EC 2.7.7.3). Catalysed by pantetheine-phosphate adenylyltransferase: coaD (BBS798_0913).
Step 5: Dephospho-CoA => CoA. ATP + Dephospho-CoA <=> ADP + CoA (R00130, EC 2.7.1.24). Catalysed by dephospho-CoA kinase: coaE (BBS798_4211).

Biotin biosynthesis, pimeloyl-ACP/CoA => biotin (module M00123, complete in this genome)
Step 1: Pimeloyl-[acyl-carrier protein] => 8-Amino-7-oxononanoate. Pimeloyl-[acyl-carrier protein] + L-Alanine <=> 8-Amino-7-oxononanoate + Acyl-carrier protein + CO2 (R10124, EC 2.3.1.47). Catalysed by 8-amino-7-oxononanoate synthase: wcbT (BBS798_2748), BBS798_3165.
Step 2: New starting compound: Pimeloyl-CoA => 8-Amino-7-oxononanoate. Pimeloyl-CoA + L-Alanine <=> 8-Amino-7-oxononanoate + CoA + CO2 (R03210, EC 2.3.1.47). Catalysed by 8-amino-7-oxononanoate synthase: wcbT, BBS798_3165.
Step 3: 8-Amino-7-oxononanoate => 7,8-Diaminononanoate. S-Adenosyl-L-methionine + 8-Amino-7-oxononanoate <=> S-Adenosyl-4-methylthio-2-oxobutanoate + 7,8-Diaminononanoate (R03231, EC 2.6.1.62). Catalysed by adenosylmethionine---8-amino-7-oxononanoate aminotransferase: bioA (BBS798_3164).
Step 4: 7,8-Diaminononanoate => Dethiobiotin. ATP + 7,8-Diaminononanoate + CO2 <=> ADP + Orthophosphate + Dethiobiotin (R03182, EC 6.3.3.3). Catalysed by dethiobiotin synthetase: BBS798_3167.
Step 5: Dethiobiotin => Biotin. Dethiobiotin + Sulfur donor + 2 S-Adenosyl-L-methionine + 2 e- + 2 H+ <=> Biotin + 2 L-Methionine + 2 5'-Deoxyadenosine (R01078, EC 2.8.1.6). Catalysed by biotin synthase: BBS798_1299.

Molybdenum cofactor biosynthesis, GTP => molybdenum cofactor (module M00880, complete in this genome)
Step 1: GTP => (8S)-3',8-Cyclo-7,8-dihydroguanosine 5'-triphosphate. GTP + S-Adenosyl-L-methionine + Reduced acceptor <=> (8S)-3',8-Cyclo-7,8-dihydroguanosine 5'-triphosphate + 5'-Deoxyadenosine + L-Methionine + Acceptor (R09394, EC 4.1.99.22). Catalysed by GTP 3',8-cyclase: moaA (BBS798_1287).
Step 2: (8S)-3',8-Cyclo-7,8-dihydroguanosine 5'-triphosphate => Precursor Z. (8S)-3',8-Cyclo-7,8-dihydroguanosine 5'-triphosphate + H2O <=> Precursor Z + Diphosphate (R11372, EC 4.6.1.17). Catalysed by cyclic pyranopterin monophosphate synthase: moaC (BBS798_1292).
Step 3: Precursor Z => Molybdopterin. Precursor Z + 2 Thiocarboxy-[sulfur-carrier protein] <=> Molybdopterin + 2 Sulfur-carrier protein (R09395, EC 2.8.1.12). Catalysed by molybdopterin synthase catalytic subunit: moaE (BBS798_1290).
Step 4: Molybdopterin => Adenylated molybdopterin. ATP + Molybdopterin <=> Diphosphate + Adenylated molybdopterin (R09726, EC 2.7.7.75). Catalysed by molybdopterin adenylyltransferase: moaB (BBS798_1289); molybdopterin adenylyltransferase: mogA (BBS798_1358).
Step 5: Adenylated molybdopterin => Molybdoenzyme molybdenum cofactor. Adenylated molybdopterin + Molybdate <=> Molybdoenzyme molybdenum cofactor + AMP + H2O (R09735, EC 2.10.1.1). Catalysed by molybdopterin molybdotransferase: moeA (BBS798_1288), moeA (BBS798_2013).

Adenine ribonucleotide biosynthesis, IMP => ADP,ATP (module M00049, complete in this genome)
Step 1: IMP => N6-(1,2-Dicarboxyethyl)-AMP. GTP + IMP + L-Aspartate <=> GDP + Orthophosphate + N6-(1,2-Dicarboxyethyl)-AMP (R01135, EC 6.3.4.4). Catalysed by adenylosuccinate synthase: purA (BBS798_2997).
Step 2: N6-(1,2-Dicarboxyethyl)-AMP => AMP. N6-(1,2-Dicarboxyethyl)-AMP <=> Fumarate + AMP (R01083, EC 4.3.2.2). Catalysed by adenylosuccinate lyase: purB (BBS798_1854).
Step 3: AMP => ADP. ATP + AMP <=> 2 ADP (R00127, EC 2.7.4.3). Catalysed by adenylate kinase: adk (BBS798_1906).
Step 4: ADP => ATP. ATP + NDP <=> ADP + Nucleoside triphosphate (R00331, EC 2.7.4.6). Catalysed by nucleoside-diphosphate kinase: ndk.

Lipoic acid biosynthesis, plants and bacteria, octanoyl-ACP => dihydrolipoyl-E2/H (module M00881, complete in this genome)
Step 1: Octanoyl-[acp] => [Lipoyl-carrier protein E2]-N6-octanoyl-L-lysine. Octanoyl-[acp] + Lipoyl-carrier protein E2 <=> [Lipoyl-carrier protein E2]-N6-octanoyl-L-lysine + Acyl-carrier protein (R12427, EC 2.3.1.181). Catalysed by lipoyl(octanoyl) transferase: lipB (BBS798_0168).
Step 2: [Lipoyl-carrier protein E2]-N6-octanoyl-L-lysine => Enzyme N6-(dihydrolipoyl)lysine. [Lipoyl-carrier protein E2]-N6-octanoyl-L-lysine + [Fe-S] cluster scaffold protein carrying a [4Fe-4S]2+ cluster + 2 S-Adenosyl-L-methionine + 2 Reduced [2Fe-2S] ferredoxin + 8 H+ <=> Enzyme N6-(dihydrolipoyl)lysine + [Fe-S] cluster scaffold protein + 2 Hydrogen sulfide + 4 Fe2+ + 2 L-Methionine + 2 5'-Deoxyadenosine + 2 Oxidized [2Fe-2S] ferredoxin (R12423, EC 2.8.1.8). Catalysed by lipoyl synthase: lipA (BBS798_0169).
Step 3: From the substrate of step 1: Octanoyl-[acp] => [Glycine cleavage system H]-N6-octanoyl-L-lysine. Octanoyl-[acp] + Glycine cleavage system H <=> [Glycine cleavage system H]-N6-octanoyl-L-lysine + Acyl-carrier protein (R12428, EC 2.3.1.181). Catalysed by lipoyl(octanoyl) transferase: lipB.
Step 4: [Glycine cleavage system H]-N6-octanoyl-L-lysine => Dihydrolipoylprotein. [Glycine cleavage system H]-N6-octanoyl-L-lysine + [Fe-S] cluster scaffold protein carrying a [4Fe-4S]2+ cluster + 2 S-Adenosyl-L-methionine + 2 Reduced [2Fe-2S] ferredoxin + 8 H+ <=> Dihydrolipoylprotein + [Fe-S] cluster scaffold protein + 2 Hydrogen sulfide + 4 Fe2+ + 2 L-Methionine + 2 5'-Deoxyadenosine + 2 Oxidized [2Fe-2S] ferredoxin (R12424, EC 2.8.1.8). Catalysed by lipoyl synthase: lipA.

Glutathione biosynthesis, glutamate => glutathione (module M00118, complete in this genome)
Step 1: L-Glutamate => gamma-L-Glutamyl-L-cysteine. ATP + L-Glutamate + L-Cysteine <=> ADP + Orthophosphate + gamma-L-Glutamyl-L-cysteine (R00894, EC 6.3.2.2). Catalysed by glutamate---cysteine ligase: gshA (BBS798_4337).
Step 2: gamma-L-Glutamyl-L-cysteine => Glutathione. ATP + gamma-L-Glutamyl-L-cysteine + Glycine <=> ADP + Orthophosphate + Glutathione (R00497, EC 6.3.2.3). Catalysed by glutathione synthase: gshB (BBS798_2051).

Riboflavin biosynthesis, plants and bacteria, GTP => riboflavin/FMN/FAD (module M00125, partly present)
Step 1: GTP => 2,5-Diamino-6-(5-phospho-D-ribosylamino)pyrimidin-4(3H)-one. GTP + 4 H2O <=> Formate + 2,5-Diamino-6-(5-phospho-D-ribosylamino)pyrimidin-4(3H)-one + 2 Orthophosphate (R00425, EC 3.5.4.25). Catalysed by 3,4-dihydroxy 2-butanone 4-phosphate synthase / GTP cyclohydrolase II: ribB (BBS798_0923).
Step 2: 2,5-Diamino-6-(5-phospho-D-ribosylamino)pyrimidin-4(3H)-one => 5-Amino-6-(5'-phosphoribosylamino)uracil. 2,5-Diamino-6-(5-phospho-D-ribosylamino)pyrimidin-4(3H)-one + H2O <=> 5-Amino-6-(5'-phosphoribosylamino)uracil + Ammonia (R03459, EC 3.5.4.26). Catalysed by diaminohydroxyphosphoribosylaminopyrimidine deaminase / 5-amino-6-(5-phosphoribosylamino)uracil reductase: BBS798_4121.
Step 3: 5-Amino-6-(5'-phosphoribosylamino)uracil => 5-Amino-6-(5'-phospho-D-ribitylamino)uracil. 5-Amino-6-(5'-phospho-D-ribitylamino)uracil + NADP+ <=> 5-Amino-6-(5'-phosphoribosylamino)uracil + NADPH + H+ (R03458, EC 1.1.1.193). Catalysed by diaminohydroxyphosphoribosylaminopyrimidine deaminase / 5-amino-6-(5-phosphoribosylamino)uracil reductase: BBS798_4121.
Step 4: 5-Amino-6-(5'-phospho-D-ribitylamino)uracil => 5-Amino-6-(1-D-ribitylamino)uracil. Reaction R07280. No gene is listed for this step.
Step 5: New starting compound: D-Ribulose 5-phosphate => L-3,4-Dihydroxybutan-2-one 4-phosphate. D-Ribulose 5-phosphate <=> L-3,4-Dihydroxybutan-2-one 4-phosphate + Formate (R07281, EC 4.1.99.12). Catalysed by 3,4-dihydroxy 2-butanone 4-phosphate synthase: ribB (BBS798_4749); 3,4-dihydroxy 2-butanone 4-phosphate synthase / GTP cyclohydrolase II: ribB.
